Biosynthesis of various antibiotics - Bacillus anthracis CDC 684
KEGG pathway bah00998
Organism: Bacillus anthracis CDC 684 (Prokaryotes > Bacteria > Bacilli > Bacillus)
Derived from the reference map by orthology, which does not show that the pathway is active here.
Class: Metabolism > Biosynthesis of other secondary metabolites

Kanosamine biosynthesis, glucose-6P => kanosamine (module M00877, complete in this genome):
(1) D-Glucose 6-phosphate => 3-Dehydro-D-glucose 6-phosphate. D-Glucose 6-phosphate + NAD+ <=> 3-Dehydro-D-glucose 6-phosphate + NADH + H+ (R10519, EC 1.1.1.361). Catalysed by glucose-6-phosphate 3-dehydrogenase: BAMEG_1341.
(2) 3-Dehydro-D-glucose 6-phosphate => Kanosamine 6-phosphate. Kanosamine 6-phosphate + 2-Oxoglutarate <=> 3-Dehydro-D-glucose 6-phosphate + L-Glutamate (R10698, EC 2.6.1.104). Catalysed by 3-dehydro-glucose-6-phosphate---glutamate transaminase: BAMEG_1338, BAMEG_1339.
(3) Kanosamine 6-phosphate => Kanosamine. Kanosamine 6-phosphate + H2O <=> Kanosamine + Orthophosphate (R10547, EC 3.1.3.92). Catalysed by kanosamine-6-phosphate phosphatase: BAMEG_1340.

Further reactions:
  Anthraniloyl-CoA => 2-Methylquinolin-4-ol. Anthraniloyl-CoA + 2 Malonyl-CoA <=> 2-Methylquinolin-4-ol + 3 CO2 + 3 CoA (R12049, EC 2.3.1.-). Catalysed by acyl carrier protein: acpP (BAMEG_0643).

Modules complete in this genome:
  Kanosamine biosynthesis, glucose-6P => kanosamine (M00877)
